The Consensus Genome-Scale Metabolic Model of Yeast (hongzhonglu/digital_cell_course): Tryptophan metabolism
Organism: Saccharomyces cerevisiae S288C
10 reactions and 11 genes.

1. aldehyde dehydrogenase (indole-3-acetaldehyde, NADP), EC 1.2.1.5
   H2O + indol-3-ylacetaldehyde + NADP(+) -> 2 H+ + indole-3-acetate + NADPH  (mitochondrion)
   Genes: ALD5 [YER073W] or ALD4 [YOR374W]
   Evidence: PMID 9675847

2. indole-3-pyruvate decarboxylase, EC 4.1.1.-, 4.1.1.1, 4.1.1.43, 4.1.1.74
   H+ + indole-3-pyruvate -> CO2 + indol-3-ylacetaldehyde  (cytoplasm)
   Genes: PDC6 [YGR087C] or PDC1 [YLR044C] or PDC5 [YLR134W]
   Evidence: PMID 12902239

3. aldehyde dehydrogenase (indole-3-acetaldehyde, NADP), EC 1.2.1.4
   H2O + indol-3-ylacetaldehyde + NADP(+) -> 2 H+ + indole-3-acetate + NADPH  (cytoplasm)
   Genes: ALD6 [YPL061W]

4. L-tryptophan:oxygen 2,3-oxidoreductase (decyclizing), EC 1.13.11.52
   L-tryptophan + oxygen -> N-formyl-L-kynurenine  (cytoplasm)
   Genes: BNA2 [YJR078W]
   Evidence: PMID 12062417

5. N-formyl-L-kynurenine amidohydrolase, EC 3.5.1.9
   H2O + N-formyl-L-kynurenine -> formate + H+ + L-kynurenine  (cytoplasm)
   Genes: BNA7 [YDR428C]
   Evidence: PMID 18205391

6. kynurenine 3-monooxygenase, EC 1.14.13.9
   H+ + L-kynurenine + NADPH + oxygen -> 3-hydroxy-L-kynurenine + H2O + NADP(+)  (cytoplasm)
   Genes: BNA4 [YBL098W]
   Evidence: PMID 12062417

7. 3-hydroxy-L-kynurenine hydrolase, EC 3.7.1.3
   3-hydroxy-L-kynurenine + H2O -> 3-hydroxyanthranilate + H+ + L-alanine  (cytoplasm)
   Genes: BNA5 [YLR231C]
   Note: model.S(601,40) curated (PR #222)

8. 3-hydroxyanthranilate 3,4-dioxygenase, EC 1.13.11.6
   3-hydroxyanthranilate + oxygen -> 2-amino-3-carboxymuconate-6-semialdehyde  (cytoplasm)
   Genes: BNA1 [YJR025C]
   Evidence: PMID 9539135
   Note: KEGG ID curated (PR #220) | model.S(601,42) curated (PR #222)

9. spontaneous 2-amino-3-carboxymuconate-6-semialdehyde to quinolinate
   2-amino-3-carboxymuconate-6-semialdehyde -> H+ + H2O + quinolinate  (cytoplasm)
   Evidence: PMID 18205391
   Note: model.S(601,849) curated (PR #222)

10. spontaneous kynurenic acid to quinaldic acid
   2 H+ + NADPH + kynurenic acid -> H2O + NADP(+) + quinaldic acid  (cytoplasm)
   Evidence: PMID 18205391
   Note: MetaNetX ID curated (PR #220) | KEGG ID curated (PR #220) | model.S(951,848) curated (PR #222) | model.S(955,848) curated (PR #222) | model.S(610,848) curated (PR #222) | model.S(601,848) curated (PR #222)

Genes: BNA5, BNA1, ALD6, ALD5, ALD4, PDC6, PDC1, PDC5, BNA4, BNA2, BNA7